Path2Models BMID000000141188: Monoterpenoid biosynthesis
Organism: Campylobacter lari (strain RM2100 / D67 / ATCC BAA-1060)
2 reactions.
The model assigns no subsystems; reactions are grouped by the KEGG pathway of their KEGG reaction, so a group may be only a fragment of its pathway. Arrows are two-way because the pipeline did not curate directions.

1. geranyl-diphosphate diphosphate-lyase [(3S)-linalool-forming] (MNXR57240_i), EC 4.2.3.-, 4.2.3.25
   Geranyl diphosphate + H2O <=> diphosphate(3-) + (S)-linalool  (intracellular)

2. geranyl-diphosphate diphosphate-lyase [(3R)-linalool-forming] (MNXR57241_i), EC 4.2.3.26
   Geranyl diphosphate + H2O <=> diphosphate(3-) + (R)-linalool  (intracellular)